AGORA2 Escherichia coli DEC4F: Fluorobenzoate degradation
Organism: Escherichia coli DEC4F
3 reactions and 1 gene.

reaction | equation | compartment | EC | gene rule | PMID
3FCHDCOR: 3-fluorocyclohexadiene-cis,cis-1,2-diol-1-carboxylate:NAD+oxidoreductase (decarboxylating) | 3-Fluorocyclohexadiene-cis,cis-1,2-diol-1-carboxylate + NAD+ -> 3-Fluorocatechol + CO2 + NADH | cytosol | - | WP_000347633.1 | -
4FCHDCOR: 4-fluorocyclohexadiene-cis,cis-1,2-diol-1-carboxylate:NAD+oxidoreductase (decarboxylating) | 4-Fluorocyclohexadiene-cis,cis-1,2-diol-1-carboxylate + NAD+ <-> 4-Fluorocatechol + CO2 + NADH | cytosol | - | WP_000347633.1 | -
5FCHDCOR: 5-Fluorocyclohexadiene-cis,cis-1,2-diol-1-carboxylate:NAD+oxidoreductase (decarboxylating) | 5-Fluorocyclohexadiene-cis,cis-1,2-diol-1-carboxylate + NAD+ <-> 4-Fluorocatechol + CO2 + NADH | cytosol | - | WP_000347633.1 | -